reductive acetyl coenzyme A pathway I (homoacetogenic bacteria) in an organism or community that the file does not name
Subsystem of Generated by homology with MetaCyc database (JunGeng/Microbiota-D3), a genome-scale metabolic model of an organism or community that the file does not name. It holds 5 reactions and 8 genes.

1. formate--tetrahydrofolate ligase;formate:tetrahydrofolate ligase;formyltetrahydrofolate synthetase;formate:tetrahydropteroylpolyglutamate ligase;formate-tetrahydrofolate ligase (FORMATETHFLIG-RXN), EC 6.3.4.3
   ATP + formate + H4PteGlun ⇌ ADP + FORMYL-THF-GLU-N + phosphate  (system)
   Genes: WP_012739702.1
   Rhea 20224; KEGG R00943

2. methenyl tetrahydrofolate cyclohydrolase;methenyltetrahydrofolate cyclohydrolase;5,10-methenyltetrahydrofolate 5-hydrolase (decyclizing);5,10-methenyl-tetrahydropteroyl-[gamma-Glu] 5-hydrolase (decyclizing) (METHENYLTHFCYCLOHYDRO-RXN), EC 3.5.4.9
   5-10-METHENYL-THF-GLU-N + H2O ⇌ FORMYL-THF-GLU-N + H+  (system)
   Genes: WP_012738686.1 or WP_012738687.1
   Rhea 23703; KEGG R01655

3. NADP-dependent formate dehydrogenase (FORMATE-DEHYDROGENASE-NADP+-RXN), EC 1.17.1.10
   formate + NADP+ ⇌ CO2 + NADPH  (system)
   Genes: WP_012739154.1 or WP_041687872.1
   Rhea 12003; KEGG R00134

4. 5,10-methylenetetrahydrofolate reductase;methylene tetrahydrofolate reductase (1.5.1.20-RXN), EC 1.5.1.20
   (-)CH2H4folate + NADH + H+ → 5-METHYL-THF-GLU-N + NAD+  (system)
   Genes: WP_012739515.1 or WP_012739527.1 or WP_012740131.1
   KEGG R07168

5. NADP-dependent methylene tetrahydrofolate dehydrogenase;NADP+-dependent methylenetetrahydrofolate dehydrogenase;NADP-dependent methylenetetrahydrofolate dehydrogenase;5,10-methylenetetrahydrofolate:NADP+ oxidoreductase (METHYLENETHFDEHYDROG-NADP-RXN), EC 1.5.1.5
   (-)CH2H4folate + NADP+ ⇌ 5-10-METHENYL-THF-GLU-N + NADPH  (system)
   Genes: WP_012738687.1
   Rhea 22815; KEGG R01220

Genes: WP_012739702.1, WP_012739154.1, WP_041687872.1, WP_012739515.1, WP_012739527.1, WP_012740131.1, WP_012738687.1, WP_012738686.1